Histidine Biosynthesis in Photorhabdus laumondii subsp. laumondii TTO1
Subsystem of Photorhabdus luminescens subsp. laumondii TTO1 SEED model (ModelSEED/ProjectNotebooks), a genome-scale metabolic model of Photorhabdus laumondii subsp. laumondii TTO1. It holds 9 reactions and 6 genes.

1. L-Histidinol-phosphate phosphohydrolase, EC 3.1.3.15
   H2O + L-histidinol-phosphate -> Phosphate + H+ + L-Histidinol  (cytosol)
   Genes: peg.1483

2. L-Histidinol:NAD+ oxidoreductase, EC 1.1.1.23
   NAD + L-Histidinol <-> NADH + H+ + L-Histidinal  (cytosol)
   Genes: peg.1484

3. L-Histidinal:NAD+ oxidoreductase, EC 1.1.1.23
   H2O + NAD + L-Histidinal <-> NADH + 2 H+ + L-Histidine  (cytosol)
   Genes: peg.1484

4. 5-Amino-2-oxopentanoate:2-oxoglutarate aminotransferase, EC 2.6.1.9
   2-Oxoglutarate + L-histidinol-phosphate <-> L-Glutamate + imidazole acetol-phosphate  (cytosol)
   Genes: peg.1484

5. 1-(5-Phospho-D-ribosyl)-ATP:pyrophosphate phosphoribosyl-transferase, EC 2.4.2.17
   ATP + PRPP -> PPi + Phosphoribosyl-ATP  (cytosol)
   Genes: peg.1485

6. Phosphoribosyl-ATP pyrophosphohydrolase, EC 3.6.1.31
   H2O + Phosphoribosyl-ATP -> PPi + Phosphoribosyl-AMP  (cytosol)
   Genes: peg.1479

7. 1-(5-phospho-D-ribosyl)-AMP 1,6-hydrolase, EC 3.5.4.19
   H2O + Phosphoribosyl-AMP <-> phosphoribosylformiminoaicar-phosphate  (cytosol)
   Genes: peg.1479

8. Imidazole-glycerol-3-phosphate synthase, EC 2.4.2.-
   L-Glutamine + phosphoribulosylformimino-AICAR-phosphate -> L-Glutamate + H+ + D-erythro-imidazol-glycerol-phosphate + AICAR  (cytosol)
   Genes: peg.1480 and peg.1482

9. D-erythro-1-(Imidazol-4-yl)glycerol 3-phosphate hydro-lyase, EC 4.2.1.19
   D-erythro-imidazol-glycerol-phosphate -> H2O + imidazole acetol-phosphate  (cytosol)
   Genes: peg.1483